Sesquiterpenoid and triterpenoid biosynthesis - Rhodospirillum rubrum F11
KEGG pathway rrf00909
Organism: Rhodospirillum rubrum F11 (Prokaryotes > Bacteria > Alphaproteobacteria > Rhodospirillum)
Genes are placed on KEGG's reference pathway by orthology. The organism may not use every step.
Class: Metabolism > Metabolism of terpenoids and polyketides

Sesquiterpenoids (C15 terpenoids) are a group of terpenoids consisting of three isoprene units. They are derive from farnesyl diphosphate (FPP) and can be cyclized to produce various skeletal structures. Sesquiterpenoid biosynthesis begins with the loss of diphosphate from FPP under the action of sesquiterpene synthesis enzymes, generating an allylic cation that is highly susceptible to intramolecular attacks. Cyclization of the farnesyl cation may take place onto either of the remaining double bonds with the result that 6-, 10-, or 11-membered rings may be formed. Many sesquiterpenoids have been isolated from plants, fungi, marine organisms, and Streptomyces species. This map shows a few examples of acyclic and cyclic sesquiterpenoids.

## Reactions
- Squalene <=> Diploptene (R07322, EC 5.4.99.17). Catalysed by squalene-hopene/tetraprenyl-beta-curcumene cyclase: F11_00315.
- Squalene => Diplopterol. Squalene + H2O <=> Diplopterol (R07323, EC 4.2.1.129). Catalysed by squalene-hopene/tetraprenyl-beta-curcumene cyclase: F11_00315.
